Pathway: Biosynthesis of cofactors - Gossypium hirsutum (upland cotton) (part 1 of 2)
KEGG pathway ghi01240
Organism: Gossypium hirsutum (upland cotton) (Eukaryotes > Plants > Eudicots > Mallow family)
Projected from a reference pathway through KEGG orthologs, so not all of it need apply to this organism.
Class: Pathway map

[Heme biosynthesis, plants and bacteria, glutamate => heme (module M00121, complete in this genome)]
(1) L-Glutamate => L-Glutamyl-tRNA(Glu). tRNA(Glu) + L-Glutamate + ATP <=> L-Glutamyl-tRNA(Glu) + Diphosphate + AMP (R05578, EC 6.1.1.17). Catalysed by glutamyl-tRNA synthetase: 107900975, 107915745, 107927580, 107928970, 121229686.
(2) L-Glutamyl-tRNA(Glu) => (S)-4-Amino-5-oxopentanoate. L-Glutamyl-tRNA(Glu) + NADPH + H+ <=> (S)-4-Amino-5-oxopentanoate + tRNA(Glu) + NADP+ (R04109, EC 1.2.1.70). Catalysed by glutamyl-tRNA reductase: 107905198, 107917935, 107922393, 107957857.
(3) (S)-4-Amino-5-oxopentanoate => 5-Aminolevulinate. 5-Aminolevulinate <=> (S)-4-Amino-5-oxopentanoate (R02272, EC 5.4.3.8). Catalysed by glutamate-1-semialdehyde 2,1-aminomutase: 107886228, 107926284, 107949601, 107953580, 121215506.
(4) 5-Aminolevulinate => Porphobilinogen. 2 5-Aminolevulinate <=> Porphobilinogen + 2 H2O (R00036, EC 4.2.1.24). Catalysed by porphobilinogen synthase: 107905017, 107924253.
(5) Porphobilinogen => Hydroxymethylbilane. 4 Porphobilinogen + H2O <=> Hydroxymethylbilane + 4 Ammonia (R00084, EC 2.5.1.61). Catalysed by hydroxymethylbilane synthase: 107886892, 107898868, 107909031.
(6) Hydroxymethylbilane => Uroporphyrinogen III. Hydroxymethylbilane <=> Uroporphyrinogen III + H2O (R03165, EC 4.2.1.75). Catalysed by uroporphyrinogen-III synthase: 107940688, 107958097.
(7) Uroporphyrinogen III => Coproporphyrinogen III. Uroporphyrinogen III <=> Coproporphyrinogen III + 4 CO2 (R03197, EC 4.1.1.37). Catalysed by uroporphyrinogen decarboxylase: 107897251, 107898607, 107904438, 107904738, 107918050.
(8) Coproporphyrinogen III => Protoporphyrinogen IX. Coproporphyrinogen III + Oxygen <=> Protoporphyrinogen IX + 2 CO2 + 2 H2O (R03220, EC 1.3.3.3). Catalysed by coproporphyrinogen III oxidase: 107897850, 107912651, 107915439, 107950258, 107955637.
(9) Protoporphyrinogen IX => Protoporphyrin. Protoporphyrinogen IX + 3 Oxygen <=> Protoporphyrin + 3 Hydrogen peroxide (R03222, EC 1.3.3.4). Catalysed by protoporphyrinogen/coproporphyrinogen III oxidase: 107899705, 107912235, 107924477, 107957004.
(10) Protoporphyrin => Heme. Protoporphyrin + Fe2+ <=> Heme + 2 H+ (R00310, EC 4.98.1.1). Catalysed by protoporphyrin/coproporphyrin ferrochelatase: 107890717, 107902821, 107910123, 107913582, 107932864, 107937658, 107941132, 107956281, 121204799.

[Phylloquinone biosynthesis, chorismate (+ phytyl-PP) => phylloquinol (module M00932, complete in this genome)]
(1) Chorismate <=> Isochorismate (R01717, EC 5.4.4.2). Catalysed by menaquinone-specific isochorismate synthase: 107939846, 107946496, 107948481, 121216750; isochorismate synthase / 2-succinyl-5-enolpyruvyl-6-hydroxy-3-cyclohexene-1-carboxylate synthase / 2-succinyl-6-hydroxy-2,4-cyclohexadiene-1-carboxylate synthase / o-succinylbenzoate synthase: 107887399, 107936532.
(2) Isochorismate => 2-Succinyl-5-enolpyruvyl-6-hydroxy-3-cyclohexene-1-carboxylate. Isochorismate + 2-Oxoglutarate <=> 2-Succinyl-5-enolpyruvyl-6-hydroxy-3-cyclohexene-1-carboxylate + CO2 (R08165, EC 2.2.1.9). Catalysed by isochorismate synthase / 2-succinyl-5-enolpyruvyl-6-hydroxy-3-cyclohexene-1-carboxylate synthase / 2-succinyl-6-hydroxy-2,4-cyclohexadiene-1-carboxylate synthase / o-succinylbenzoate synthase: 107887399, 107936532.
(3) 2-Succinyl-5-enolpyruvyl-6-hydroxy-3-cyclohexene-1-carboxylate => (1R,6R)-6-Hydroxy-2-succinylcyclohexa-2,4-diene-1-carboxylate. 2-Succinyl-5-enolpyruvyl-6-hydroxy-3-cyclohexene-1-carboxylate <=> (1R,6R)-6-Hydroxy-2-succinylcyclohexa-2,4-diene-1-carboxylate + Pyruvate (R08166, EC 4.2.99.20). Catalysed by isochorismate synthase / 2-succinyl-5-enolpyruvyl-6-hydroxy-3-cyclohexene-1-carboxylate synthase / 2-succinyl-6-hydroxy-2,4-cyclohexadiene-1-carboxylate synthase / o-succinylbenzoate synthase: 107887399, 107936532.
(4) (1R,6R)-6-Hydroxy-2-succinylcyclohexa-2,4-diene-1-carboxylate => 2-Succinylbenzoate. 2-Succinylbenzoate + H2O <=> (1R,6R)-6-Hydroxy-2-succinylcyclohexa-2,4-diene-1-carboxylate (R04031, EC 4.2.1.113). Catalysed by isochorismate synthase / 2-succinyl-5-enolpyruvyl-6-hydroxy-3-cyclohexene-1-carboxylate synthase / 2-succinyl-6-hydroxy-2,4-cyclohexadiene-1-carboxylate synthase / o-succinylbenzoate synthase: 107887399, 107936532.
(5) 2-Succinylbenzoate => 2-Succinylbenzoyl-CoA. ATP + 2-Succinylbenzoate + CoA <=> AMP + Diphosphate + 2-Succinylbenzoyl-CoA (R04030, EC 6.2.1.26). Catalysed by o-succinylbenzoate---CoA ligase: 107906319, 107958511.
(6) 2-Succinylbenzoyl-CoA => 1,4-Dihydroxy-2-naphthoyl-CoA. 2-Succinylbenzoyl-CoA <=> 1,4-Dihydroxy-2-naphthoyl-CoA + H2O (R07263, EC 4.1.3.36). Catalysed by naphthoate synthase: 107886593, 107909677.
(7) 1,4-Dihydroxy-2-naphthoyl-CoA => 1,4-Dihydroxy-2-naphthoate. 1,4-Dihydroxy-2-naphthoyl-CoA + H2O <=> 1,4-Dihydroxy-2-naphthoate + CoA (R07262, EC 3.1.2.28). Catalysed by 1,4-dihydroxy-2-naphthoyl-CoA hydrolase: 107910507, 107951560.
(8) 1,4-Dihydroxy-2-naphthoate => 2-Carboxy-1,4-naphthoquinone. Reaction R12254. No gene is listed for this step.
(9) 2-Carboxy-1,4-naphthoquinone + Phytyl diphosphate => 2-Phytyl-1,4-naphthoquinone. Phytyl diphosphate + 2-Carboxy-1,4-naphthoquinone <=> 2-Phytyl-1,4-naphthoquinone + Diphosphate + CO2 (R12255, EC 2.5.1.130). Catalysed by 2-carboxy-1,4-naphthoquinone phytyltransferase: 107887436, 107908946.
(10) 2-Phytyl-1,4-naphthoquinone => Demethylphylloquinol. 2-Phytyl-1,4-naphthoquinone + NADPH + H+ <=> Demethylphylloquinol + NADP+ (R11061, EC 1.6.5.12). Catalysed by demethylphylloquinone reductase: 107930822, 107931253.
(11) Demethylphylloquinol => Phylloquinol. Demethylphylloquinol + S-Adenosyl-L-methionine <=> Phylloquinol + S-Adenosyl-L-homocysteine (R04994, EC 2.1.1.329). Catalysed by demethylphylloquinol methyltransferase: 107917047, 107921369.

[Riboflavin biosynthesis, plants and bacteria, GTP => riboflavin/FMN/FAD (module M00125, complete in this genome)]
(1) GTP => 2,5-Diamino-6-(5-phospho-D-ribosylamino)pyrimidin-4(3H)-one. GTP + 4 H2O <=> Formate + 2,5-Diamino-6-(5-phospho-D-ribosylamino)pyrimidin-4(3H)-one + 2 Orthophosphate (R00425, EC 3.5.4.25). Catalysed by 3,4-dihydroxy 2-butanone 4-phosphate synthase / GTP cyclohydrolase II: 107887532, 107898789, 107908940, 107949144, 107950290, 121221463.
(2) 2,5-Diamino-6-(5-phospho-D-ribosylamino)pyrimidin-4(3H)-one => 5-Amino-6-(5'-phosphoribosylamino)uracil. 2,5-Diamino-6-(5-phospho-D-ribosylamino)pyrimidin-4(3H)-one + H2O <=> 5-Amino-6-(5'-phosphoribosylamino)uracil + Ammonia (R03459, EC 3.5.4.26). Catalysed by diaminohydroxyphosphoribosylaminopyrimidine deaminase / 5-amino-6-(5-phosphoribosylamino)uracil reductase: 107909100, 107922026, 107928372, 107930493.
(3) 5-Amino-6-(5'-phosphoribosylamino)uracil => 5-Amino-6-(5'-phospho-D-ribitylamino)uracil. 5-Amino-6-(5'-phospho-D-ribitylamino)uracil + NADP+ <=> 5-Amino-6-(5'-phosphoribosylamino)uracil + NADPH + H+ (R03458, EC 1.1.1.193). Catalysed by diaminohydroxyphosphoribosylaminopyrimidine deaminase / 5-amino-6-(5-phosphoribosylamino)uracil reductase: 107909100, 107922026, 107928372, 107930493.
(4) 5-Amino-6-(5'-phospho-D-ribitylamino)uracil => 5-Amino-6-(1-D-ribitylamino)uracil. 5-Amino-6-(5'-phospho-D-ribitylamino)uracil + H2O <=> 5-Amino-6-(1-D-ribitylamino)uracil + Orthophosphate (R07280, EC 3.1.3.104). Catalysed by FMN hydrolase / 5-amino-6-(5-phospho-D-ribitylamino)uracil phosphatase: 107924837, 107950577; 5-amino-6-(5-phospho-D-ribitylamino)uracil phosphatase: 107920623, 107922580, 107929305, 107963776.
(5) New starting compound: D-Ribulose 5-phosphate => L-3,4-Dihydroxybutan-2-one 4-phosphate. D-Ribulose 5-phosphate <=> L-3,4-Dihydroxybutan-2-one 4-phosphate + Formate (R07281, EC 4.1.99.12). Catalysed by 3,4-dihydroxy 2-butanone 4-phosphate synthase / GTP cyclohydrolase II: 107887532, 107898789, 107908940, 107949144, 107950290, 121221463.
(6) 5-Amino-6-(1-D-ribitylamino)uracil + L-3,4-Dihydroxybutan-2-one 4-phosphate => 6,7-Dimethyl-8-(D-ribityl)lumazine. 5-Amino-6-(1-D-ribitylamino)uracil + L-3,4-Dihydroxybutan-2-one 4-phosphate <=> 6,7-Dimethyl-8-(D-ribityl)lumazine + 2 H2O + Orthophosphate (R04457, EC 2.5.1.78). Catalysed by 6,7-dimethyl-8-ribityllumazine synthase: 107898667, 107904594, 107923260, 107933330.
(7) 6,7-Dimethyl-8-(D-ribityl)lumazine => Riboflavin. 2 6,7-Dimethyl-8-(D-ribityl)lumazine <=> Riboflavin + 5-Amino-6-(1-D-ribitylamino)uracil (R00066, EC 2.5.1.9). Catalysed by riboflavin synthase: 107889498, 107891252.
(8) Riboflavin => FMN. ATP + Riboflavin <=> ADP + FMN (R00549, EC 2.7.1.26). Catalysed by riboflavin kinase / FMN hydrolase: 107922729, 107938209.
(9) FMN => FAD. ATP + FMN <=> Diphosphate + FAD (R00161, EC 2.7.7.2). Catalysed by FAD synthetase: 107898875, 107949010.

[Ascorbate biosynthesis, plants, fructose-6P => ascorbate (module M00114, complete in this genome)]
(1) D-Fructose 6-phosphate => D-Mannose 6-phosphate. D-Mannose 6-phosphate <=> D-Fructose 6-phosphate (R00772, EC 5.3.1.8). Catalysed by mannose-6-phosphate isomerase: 107912733, 107916682, 107935810, 121224659.
(2) D-Mannose 6-phosphate <=> D-Mannose 1-phosphate (R01818, EC 5.4.2.8). Catalysed by phosphomannomutase: 107900900, 107929190, 107934308, 107945654.
(3) D-Mannose 1-phosphate => GDP-mannose. GTP + D-Mannose 1-phosphate <=> Diphosphate + GDP-mannose (R00885, EC 2.7.7.13). Catalysed by mannose-1-phosphate guanylyltransferase: 107899333, 107926700, 107948916, 107953544, 107955565, 107958596, 121207808, 121222620.
(4) GDP-mannose <=> GDP-L-galactose (R00889, EC 5.1.3.18). Catalysed by GDP-D-mannose 3', 5'-epimerase: 107894853, 107899156, 107936906, 121212442.
(5) GDP-L-galactose => beta-L-Galactose 1-phosphate. GDP-L-galactose + D-Mannose 1-phosphate <=> beta-L-Galactose 1-phosphate + GDP-mannose (R07678, EC 2.7.7.69). Catalysed by GDP-L-galactose phosphorylase: 107903465, 107917812, 107919728, 107921993, 107932761, 121225101.
(6) beta-L-Galactose 1-phosphate => L-Galactose. beta-L-Galactose 1-phosphate + H2O <=> L-Galactose + Orthophosphate (R07674, EC 3.1.3.93). Catalysed by inositol-phosphate phosphatase / L-galactose 1-phosphate phosphatase: 107905686, 107925171, 107930396.
(7) L-Galactose => L-Galactono-1,4-lactone. L-Galactose + NAD+ <=> L-Galactono-1,4-lactone + NADH + H+ (R07675, EC 1.1.1.316). Catalysed by L-galactose dehydrogenase: 107932176, 107945119.
(8) L-Galactono-1,4-lactone => Ascorbate. L-Galactono-1,4-lactone + 2 Ferricytochrome c <=> Ascorbate + 2 Ferrocytochrome c + 2 H+ (R00640, EC 1.3.2.3). Catalysed by L-galactono-1,4-lactone dehydrogenase: 107925893, 107942591.

[Tetrahydrofolate biosynthesis, GTP => THF (module M00126, complete in this genome)]
(1) GTP => Formamidopyrimidine nucleoside triphosphate. GTP + H2O <=> Formamidopyrimidine nucleoside triphosphate (R00428, EC 3.5.4.16). Catalysed by GTP cyclohydrolase IA: 107954960, 107955397.
(2) Formamidopyrimidine nucleoside triphosphate => 2,5-Diaminopyrimidine nucleoside triphosphate. Formamidopyrimidine nucleoside triphosphate + H2O <=> 2,5-Diaminopyrimidine nucleoside triphosphate + Formate (R05046, EC 3.5.4.16). Catalysed by GTP cyclohydrolase IA: 107954960, 107955397.
(3) 2,5-Diaminopyrimidine nucleoside triphosphate <=> 2,5-Diamino-6-(5'-triphosphoryl-3',4'-trihydroxy-2'-oxopentyl)-amino-4-oxopyrimidine (R05048, EC 3.5.4.16). Catalysed by GTP cyclohydrolase IA: 107954960, 107955397.
(4) 2,5-Diamino-6-(5'-triphosphoryl-3',4'-trihydroxy-2'-oxopentyl)-amino-4-oxopyrimidine => 7,8-Dihydroneopterin 3'-triphosphate. 7,8-Dihydroneopterin 3'-triphosphate + H2O <=> 2,5-Diamino-6-(5'-triphosphoryl-3',4'-trihydroxy-2'-oxopentyl)-amino-4-oxopyrimidine (R04639, EC 3.5.4.16). Catalysed by GTP cyclohydrolase IA: 107954960, 107955397.
(5) 7,8-Dihydroneopterin 3'-triphosphate => Dihydroneopterin phosphate. Reaction R04638. No gene is listed for this step.
(6) Dihydroneopterin phosphate => 7,8-Dihydroneopterin. Reaction R04621. No gene is listed for this step.
* Alternative to steps 5-6: 7,8-Dihydroneopterin 3'-triphosphate => 7,8-Dihydroneopterin. 7,8-Dihydroneopterin 3'-triphosphate + 3 H2O <=> 7,8-Dihydroneopterin + 3 Orthophosphate (R04620, EC 3.1.3.1). Catalysed by alkaline phosphatase D: 107916826, 107920892.
(7) 7,8-Dihydroneopterin => 6-(Hydroxymethyl)-7,8-dihydropterin. 7,8-Dihydroneopterin <=> Glycolaldehyde + 6-(Hydroxymethyl)-7,8-dihydropterin (R03504, EC 4.1.2.25). Catalysed by 7,8-dihydroneopterin aldolase/epimerase/oxygenase: 107898920, 107918176, 107921273, 107949127.
(8) 6-(Hydroxymethyl)-7,8-dihydropterin => 6-Hydroxymethyl-7,8-dihydropterin diphosphate. ATP + 6-(Hydroxymethyl)-7,8-dihydropterin <=> AMP + 6-Hydroxymethyl-7,8-dihydropterin diphosphate (R03503, EC 2.7.6.3). Catalysed by 2-amino-4-hydroxy-6-hydroxymethyldihydropteridine diphosphokinase / dihydropteroate synthase: 107934766, 107946363.
(9) From the product of step 7: 6-(Hydroxymethyl)-7,8-dihydropterin => Dihydropteroate. 6-(Hydroxymethyl)-7,8-dihydropterin + 4-Aminobenzoate <=> Dihydropteroate + H2O (R03066, EC 2.5.1.15). Catalysed by 2-amino-4-hydroxy-6-hydroxymethyldihydropteridine diphosphokinase / dihydropteroate synthase: 107934766, 107946363.
(10) From the product of step 8: 6-Hydroxymethyl-7,8-dihydropterin diphosphate => Dihydropteroate. 6-Hydroxymethyl-7,8-dihydropterin diphosphate + 4-Aminobenzoate <=> Diphosphate + Dihydropteroate (R03067, EC 2.5.1.15). Catalysed by 2-amino-4-hydroxy-6-hydroxymethyldihydropteridine diphosphokinase / dihydropteroate synthase: 107934766, 107946363.
(11) Dihydropteroate => Dihydrofolate. ATP + Dihydropteroate + L-Glutamate <=> ADP + Orthophosphate + Dihydrofolate (R02237, EC 6.3.2.12, 6.3.2.17). Catalysed by folylpolyglutamate synthase: 107900458, 107900459, 107962034; dihydrofolate synthase: 107942305, 107947263, 121224364.
(12) Dihydrofolate <=> Tetrahydrofolate. Tetrahydrofolate + NAD+ <=> Dihydrofolate + NADH + H+ (R00936, EC 1.5.1.3). Catalysed by dihydrofolate reductase / thymidylate synthase: 107905452, 107908795, 107927990, 107928896, 107937003, 107960692. Alternatively: Tetrahydrofolate + NADP+ <=> Dihydrofolate + NADPH + H+ (R00939, EC 1.5.1.3). Catalysed by dihydrofolate reductase / thymidylate synthase: 107905452, 107908795, 107927990, 107928896, 107937003, 107960692.

[Tocopherol/tocotorienol biosynthesis, homogentisate + phytyl/geranylgeranyl-PP => tocopherol/tocotorienol (module M00112, complete in this genome)]
(1) Phytyl diphosphate + Homogentisate => 2-Methyl-6-phytylquinol. Phytyl diphosphate + Homogentisate <=> 2-Methyl-6-phytylquinol + Diphosphate + CO2 (R07500, EC 2.5.1.115). Catalysed by homogentisate phytyltransferase / homogentisate geranylgeranyltransferase: 121225293.
(2) 2-Methyl-6-phytylquinol => 2,3-Dimethyl-5-phytylquinol. 2-Methyl-6-phytylquinol + S-Adenosyl-L-methionine <=> 2,3-Dimethyl-5-phytylquinol + S-Adenosyl-L-homocysteine (R07501, EC 2.1.1.295). Catalysed by MPBQ/MSBQ methyltransferase: 107897057, 107902204, 107914985, 107915302, 107924420, 107924562, 107927797, 107941613.
(3) 2,3-Dimethyl-5-phytylquinol <=> gamma-Tocopherol (R07502, EC 5.5.1.24). Catalysed by tocopherol cyclase: 107900519, 107906956, 107953842, 121229241.
(4) gamma-Tocopherol => alpha-Tocopherol. S-Adenosyl-L-methionine + gamma-Tocopherol <=> S-Adenosyl-L-homocysteine + alpha-Tocopherol (R07236, EC 2.1.1.95). Catalysed by tocopherol O-methyltransferase: 107920515, 107951798, 121215348.
(5) From the product of step 1: 2-Methyl-6-phytylquinol <=> delta-Tocopherol (R07503, EC 5.5.1.24). Catalysed by tocopherol cyclase: 107900519, 107906956, 107953842, 121229241.
(6) delta-Tocopherol => beta-Tocopherol. delta-Tocopherol + S-Adenosyl-L-methionine <=> beta-Tocopherol + S-Adenosyl-L-homocysteine (R07504, EC 2.1.1.95). Catalysed by tocopherol O-methyltransferase: 107920515, 107951798, 121215348.
(7) From the substrate of step 1: Geranylgeranyl diphosphate + Homogentisate => 6-Geranylgeranyl-2-methylbenzene-1,4-diol. Geranylgeranyl diphosphate + Homogentisate <=> Diphosphate + 6-Geranylgeranyl-2-methylbenzene-1,4-diol + CO2 (R10708, EC 2.5.1.116). Catalysed by homogentisate phytyltransferase / homogentisate geranylgeranyltransferase: 121225293.
(8) 6-Geranylgeranyl-2-methylbenzene-1,4-diol => 6-Geranylgeranyl-2,3-dimethylbenzene-1,4-diol. S-Adenosyl-L-methionine + 6-Geranylgeranyl-2-methylbenzene-1,4-diol <=> S-Adenosyl-L-homocysteine + 6-Geranylgeranyl-2,3-dimethylbenzene-1,4-diol (R10710, EC 2.1.1.295). Catalysed by MPBQ/MSBQ methyltransferase: 107897057, 107902204, 107914985, 107915302, 107924420, 107924562, 107927797, 107941613.
(9) 6-Geranylgeranyl-2,3-dimethylbenzene-1,4-diol => gamma-Tocotrienol. gamma-Tocotrienol <=> 6-Geranylgeranyl-2,3-dimethylbenzene-1,4-diol (R10624, EC 5.5.1.24). Catalysed by tocopherol cyclase: 107900519, 107906956, 107953842, 121229241.
(10) gamma-Tocotrienol => alpha-Tocotrienol. S-Adenosyl-L-methionine + gamma-Tocotrienol <=> S-Adenosyl-L-homocysteine + alpha-Tocotrienol (R10491, EC 2.1.1.95). Catalysed by tocopherol O-methyltransferase: 107920515, 107951798, 121215348.
(11) From the product of step 7: 6-Geranylgeranyl-2-methylbenzene-1,4-diol => delta-Tocotrienol. delta-Tocotrienol <=> 6-Geranylgeranyl-2-methylbenzene-1,4-diol (R10623, EC 5.5.1.24). Catalysed by tocopherol cyclase: 107900519, 107906956, 107953842, 121229241.
(12) delta-Tocotrienol => beta-Tocotrienol. S-Adenosyl-L-methionine + delta-Tocotrienol <=> S-Adenosyl-L-homocysteine + beta-Tocotrienol (R10492, EC 2.1.1.95). Catalysed by tocopherol O-methyltransferase: 107920515, 107951798, 121215348.

[Thiamine biosynthesis, plants, AIR (+ NAD+) => TMP/thiamine/TPP (module M00897, complete in this genome)]
(1) Glycine + NAD+ => ADP-5-ethyl-4-methylthiazole-2-carboxylate. NAD+ + Glycine + [Protein]-L-cysteine <=> ADP-5-ethyl-4-methylthiazole-2-carboxylate + Nicotinamide + [Protein]-dehydroalanine + 3 H2O (R10685, EC 2.4.2.60). Catalysed by cysteine-dependent adenosine diphosphate thiazole synthase: 107901923, 107917921, 107928645, 107958248, 107961959, 121217764.
(2) ADP-5-ethyl-4-methylthiazole-2-carboxylate => 2-(2-Carboxy-4-methylthiazol-5-yl)ethyl phosphate. Reaction R10711. No gene is listed for this step.
(3) New starting compound: Aminoimidazole ribotide => 4-Amino-2-methyl-5-(phosphooxymethyl)pyrimidine. Aminoimidazole ribotide + S-Adenosyl-L-methionine <=> 4-Amino-2-methyl-5-(phosphooxymethyl)pyrimidine + 5'-Deoxyadenosine + L-Methionine + Formate + CO (R03472, EC 4.1.99.17). Catalysed by phosphomethylpyrimidine synthase: 121202913, 121202937.
(4) 4-Amino-2-methyl-5-(phosphooxymethyl)pyrimidine => 4-Amino-5-hydroxymethyl-2-methylpyrimidine diphosphate. ATP + 4-Amino-2-methyl-5-(phosphooxymethyl)pyrimidine <=> ADP + 4-Amino-5-hydroxymethyl-2-methylpyrimidine diphosphate (R04509, EC 2.7.4.7). Catalysed by hydroxymethylpyrimidine kinase / phosphomethylpyrimidine kinase / thiamine-phosphate diphosphorylase: 107894239, 107920644.
(5) 4-Amino-5-hydroxymethyl-2-methylpyrimidine diphosphate + 2-(2-Carboxy-4-methylthiazol-5-yl)ethyl phosphate => Thiamin monophosphate. 4-Amino-5-hydroxymethyl-2-methylpyrimidine diphosphate + 2-(2-Carboxy-4-methylthiazol-5-yl)ethyl phosphate <=> Thiamin monophosphate + Diphosphate + CO2 (R10712, EC 2.5.1.3). Catalysed by hydroxymethylpyrimidine kinase / phosphomethylpyrimidine kinase / thiamine-phosphate diphosphorylase: 107894239, 107920644.
(6) Thiamin monophosphate => Thiamine. Thiamin monophosphate + H2O <=> Thiamine + Orthophosphate (R02135, EC 3.1.3.100). Catalysed by thiamine phosphate phosphatase / amino-HMP aminohydrolase: 107899178, 107928752, 107952735, 107958274, 121209858, 121232330.
(7) Thiamine => Thiamin diphosphate. ATP + Thiamine <=> AMP + Thiamin diphosphate (R00619, EC 2.7.6.2). Catalysed by thiamine pyrophosphokinase: 107917361, 107931208, 107946087, 107949693.

[Pyrimidine ribonucleotide biosynthesis, UMP => UDP/UTP,CDP/CTP (module M00052, complete in this genome)]
(1) UMP <=> UDP. ATP + UMP <=> ADP + UDP (R00158, EC 2.7.4.14, 2.7.4.22). Catalysed by uridylate kinase: 107911173, 107921013, 107946290; UMP-CMP kinase: 107904290, 107920073, 107933299, 107933483, 107946852, 121216211.
(2) UDP <=> UTP. ATP + UDP <=> ADP + UTP (R00156, EC 2.7.4.6). Catalysed by nucleoside-diphosphate kinase: 107895952, 107900804, 107929627, 107931375, 107934002, 107945569, 121221071, 121224342.
(3) UTP => CTP. ATP + UTP + Ammonia <=> ADP + Orthophosphate + CTP (R00571, EC 6.3.4.2). Catalysed by CTP synthase: 107893545, 107912341, 107917193, 107917886, 107920278, 107922307, 107924592, 107927404, 107945267, 107949559. Alternatively: ATP + UTP + L-Glutamine + H2O <=> ADP + Orthophosphate + CTP + L-Glutamate (R00573, EC 6.3.4.2). Catalysed by CTP synthase: 107893545, 107912341, 107917193, 107917886, 107920278, 107922307, 107924592, 107927404, 107945267, 107949559.
(4) CTP <=> CDP. ATP + CDP <=> ADP + CTP (R00570, EC 2.7.4.6). Catalysed by nucleoside-diphosphate kinase: 107895952, 107900804, 107929627, 107931375, 107934002, 107945569, 121221071, 121224342.

[NAD biosynthesis, aspartate => quinolinate => NAD (module M00115, complete in this genome)]
(1) L-Aspartate => Iminoaspartate. L-Aspartate + Oxygen <=> Iminoaspartate + Hydrogen peroxide (R00481, EC 1.4.3.16). Catalysed by L-aspartate oxidase: 107926544, 107942329.
(2) Iminoaspartate => Quinolinate. Quinolinate + 2 H2O + Orthophosphate <=> Iminoaspartate + Glycerone phosphate (R04292, EC 2.5.1.72). Catalysed by quinolinate synthase: 107926686, 121219344.
(3) Quinolinate => Nicotinate D-ribonucleotide. Nicotinate D-ribonucleotide + Diphosphate + CO2 <=> Quinolinate + 5-Phospho-alpha-D-ribose 1-diphosphate (R03348, EC 2.4.2.19). Catalysed by nicotinate-nucleotide pyrophosphorylase (carboxylating): 107922492, 121216993.
(4) Nicotinate D-ribonucleotide => Deamino-NAD+. ATP + Nicotinate D-ribonucleotide <=> Diphosphate + Deamino-NAD+ (R03005, EC 2.7.7.1, 2.7.7.18). Catalysed by nicotinamide mononucleotide adenylyltransferase: 107919483, 107926140.
(5) Deamino-NAD+ => NAD+. ATP + Deamino-NAD+ + L-Glutamine + H2O <=> AMP + Diphosphate + NAD+ + L-Glutamate (R00257, EC 6.3.5.1). Catalysed by NAD+ synthase (glutamine-hydrolysing): 107911417, 107946869.

[Coenzyme A biosynthesis, pantothenate => CoA (module M00120, complete in this genome)]
(1) Pantothenate => D-4'-Phosphopantothenate. ATP + Pantothenate <=> ADP + D-4'-Phosphopantothenate (R03018, EC 2.7.1.33). Catalysed by type II pantothenate kinase: 107946226, 121224163.
(2) D-4'-Phosphopantothenate => (R)-4'-Phosphopantothenoyl-L-cysteine. ATP + D-4'-Phosphopantothenate + L-Cysteine <=> AMP + Diphosphate + (R)-4'-Phosphopantothenoyl-L-cysteine (R04230, EC 6.3.2.51). Catalysed by phosphopantothenate---cysteine ligase (ATP): 107922382, 107925904.
(3) (R)-4'-Phosphopantothenoyl-L-cysteine => Pantetheine 4'-phosphate. (R)-4'-Phosphopantothenoyl-L-cysteine <=> Pantetheine 4'-phosphate + CO2 (R03269, EC 4.1.1.36). Catalysed by phosphopantothenoylcysteine decarboxylase: 107902642, 107938923, 107940100, 107960419.
(4) Pantetheine 4'-phosphate => Dephospho-CoA. ATP + Pantetheine 4'-phosphate <=> Diphosphate + Dephospho-CoA (R03035, EC 2.7.7.3). Catalysed by pantetheine-phosphate adenylyltransferase: 107889776, 107890538, 107890899, 107933660.
(5) Dephospho-CoA => CoA. ATP + Dephospho-CoA <=> ADP + CoA (R00130, EC 2.7.1.24). Catalysed by dephospho-CoA kinase: 107902388, 107929938, 121224609.

[Biotin biosynthesis, pimeloyl-ACP/CoA => biotin (module M00123, complete in this genome)]
(1) Pimeloyl-[acyl-carrier protein] => 8-Amino-7-oxononanoate. Pimeloyl-[acyl-carrier protein] + L-Alanine <=> 8-Amino-7-oxononanoate + Acyl-carrier protein + CO2 (R10124, EC 2.3.1.47). Catalysed by 8-amino-7-oxononanoate synthase: 107947345, 107949677.
(2) New starting compound: Pimeloyl-CoA => 8-Amino-7-oxononanoate. Pimeloyl-CoA + L-Alanine <=> 8-Amino-7-oxononanoate + CoA + CO2 (R03210, EC 2.3.1.47). Catalysed by 8-amino-7-oxononanoate synthase: 107947345, 107949677.
(3) 8-Amino-7-oxononanoate => 7,8-Diaminononanoate. S-Adenosyl-L-methionine + 8-Amino-7-oxononanoate <=> S-Adenosyl-4-methylthio-2-oxobutanoate + 7,8-Diaminononanoate (R03231, EC 2.6.1.62). Catalysed by bifunctional dethiobiotin synthetase / spermidine---8-amino-7-oxononanoate transaminase: 107944094, 121212636.
(4) 7,8-Diaminononanoate => Dethiobiotin. ATP + 7,8-Diaminononanoate + CO2 <=> ADP + Orthophosphate + Dethiobiotin (R03182, EC 6.3.3.3). Catalysed by bifunctional dethiobiotin synthetase / spermidine---8-amino-7-oxononanoate transaminase: 107944094, 121212636.
(5) Dethiobiotin => Biotin. Dethiobiotin + Sulfur donor + 2 S-Adenosyl-L-methionine + 2 e- + 2 H+ <=> Biotin + 2 L-Methionine + 2 5'-Deoxyadenosine (R01078, EC 2.8.1.6). Catalysed by biotin synthase: 107938950, 107939688.

[Molybdenum cofactor biosynthesis, GTP => molybdenum cofactor (module M00880, complete in this genome)]
(1) GTP => (8S)-3',8-Cyclo-7,8-dihydroguanosine 5'-triphosphate. GTP + S-Adenosyl-L-methionine + Reduced acceptor <=> (8S)-3',8-Cyclo-7,8-dihydroguanosine 5'-triphosphate + 5'-Deoxyadenosine + L-Methionine + Acceptor (R09394, EC 4.1.99.22). Catalysed by GTP 3',8-cyclase: 107949066, 121220133.
(2) (8S)-3',8-Cyclo-7,8-dihydroguanosine 5'-triphosphate => Precursor Z. (8S)-3',8-Cyclo-7,8-dihydroguanosine 5'-triphosphate + H2O <=> Precursor Z + Diphosphate (R11372, EC 4.6.1.17). Catalysed by cyclic pyranopterin monophosphate synthase: 107909804, 107920985, 107924789.
(3) Precursor Z => Molybdopterin. Precursor Z + 2 Thiocarboxy-[sulfur-carrier protein] <=> Molybdopterin + 2 Sulfur-carrier protein (R09395, EC 2.8.1.12). Catalysed by molybdopterin synthase catalytic subunit: 107949069, 121204579.
(4) Molybdopterin => Adenylated molybdopterin. ATP + Molybdopterin <=> Diphosphate + Adenylated molybdopterin (R09726, EC 2.7.7.75). Catalysed by gephyrin: 107959247, 121203642.
(5) Adenylated molybdopterin => Molybdoenzyme molybdenum cofactor. Adenylated molybdopterin + Molybdate <=> Molybdoenzyme molybdenum cofactor + AMP + H2O (R09735, EC 2.10.1.1). Catalysed by gephyrin: 107959247, 121203642.

[Adenine ribonucleotide biosynthesis, IMP => ADP,ATP (module M00049, complete in this genome)]
(1) IMP => N6-(1,2-Dicarboxyethyl)-AMP. GTP + IMP + L-Aspartate <=> GDP + Orthophosphate + N6-(1,2-Dicarboxyethyl)-AMP (R01135, EC 6.3.4.4). Catalysed by adenylosuccinate synthase: 107905338, 121214033.
(2) N6-(1,2-Dicarboxyethyl)-AMP => AMP. N6-(1,2-Dicarboxyethyl)-AMP <=> Fumarate + AMP (R01083, EC 4.3.2.2). Catalysed by adenylosuccinate lyase: 107955158, 107957114.
(3) AMP => ADP. ATP + AMP <=> 2 ADP (R00127, EC 2.7.4.3). Catalysed by adenylate kinase: 107899708, 107901372, 107904874, 107916276, 107916900, 107920102, 107921158, 107921780, 107926492, 107926500, 107930721, 107931511, 107934207, 107934235, 107941044, 107941046, 107952638, 107957002, 107957472, 107959686, 107962538, 121203554, 121207558, 121219319, 121219321, 121224268; adenylate kinase: 107961354, 121220237.
(4) ADP => ATP. ATP + NDP <=> ADP + Nucleoside triphosphate (R00331, EC 2.7.4.6). Catalysed by nucleoside-diphosphate kinase: 107895952, 107900804, 107929627, 107931375, 107934002, 107945569, 121221071, 121224342.

[C1-unit interconversion, prokaryotes (module M00140, complete in this genome)]
(1) Tetrahydrofolate => 5,10-Methylenetetrahydrofolate. 5,10-Methylenetetrahydrofolate + Glycine + H2O <=> Tetrahydrofolate + L-Serine (R00945, EC 2.1.2.1). Catalysed by glycine hydroxymethyltransferase: 107890500, 107891094, 107891834, 107901493, 107901893, 107905031, 107906992, 107908767, 107910342, 107910588, 107914785, 107924076, 107927934, 107942782, 107943813, 107951434, 107952202, 107962865, 121222201.
